SRR9220135.asm1 (Gibbons-Lab/2021_microbiome_course_data): Purine metabolism (De novo)
Organism: an organism or community that the file does not name
3 reactions and 4 genes.
The model file names no subsystems; reactions are grouped by the subsystem or pathway that their identifiers have in BiGG, VMH, KEGG or MetaCyc, so a group may be only a fragment of its pathway.

reaction | equation | compartment | EC | gene rule | PMID
PPRGL: Phosphoribosylamine---glycine ligase | ATP + Glycine + 5-Phospho-beta-D-ribosylamine ⇌ ADP + N1-(5-Phospho-D-ribosyl)glycinamide + H+ + Phosphate | cytosol | 6.3.4.13 | k141_180_27 | -
PRFGCL: Phosphoribosylformylglycinamidine cyclo-ligase | ATP + 2-(Formamido)-N1-(5-phospho-D-ribosyl)acetamidine → ADP + 5-amino-1-(5-phospho-D-ribosyl)imidazole + Phosphate + H+ | cytosol | 6.3.3.1 | k141_151_42 | -
AIRC1: Phosphoribosylaminoimidazole carboxylase  ATP dependent | 5-amino-1-(5-phospho-D-ribosyl)imidazole + ATP + CO2 + H2O → 5-amino-1-(5-phospho-D-ribosyl)imidazole-4-carboxylate + ADP + 2 H+ + Phosphate | cytosol | - | k141_128_10 and k141_128_11 | -